Reactions with no subsystem in an organism or community that the file does not name (part 6 of 7)
Subsystem of model_updatedBiggDatabase (BioSystemsUM/bit-analysis), a genome-scale metabolic model of an organism or community that the file does not name. It holds 859 reactions and 367 genes.

594. atp c+cys L c+dxyl5p c+tyr L c→4mpetz c+ala L c+amp c+co2 c+h c+h2o c+ppi c+4hba c (THZPSN__cytop)
   tyr L c L-Tyrosine + dxyl5p c 1-deoxy-D-xylulose 5-phosphate + atp c ATP C10H12N5O13P3 + cys L c L-Cysteine → amp c AMP C10H12N5O7P + h c H+ + co2 c CO2 CO2 + ppi c Diphosphate + 4hba c 4-Hydroxy-benzyl alcohol + 4mpetz c 4-Methyl-5-(2-phosphoethyl)-thiazole + ala L c L-Alanine + h2o c H2O H2O  (cytosol)
   Genes: WP_011098117

595. ala L c⇌ala D c (ALAR__cytop), EC 5.1.1.1
   ala L c L-Alanine ⇌ ala D c D-Alanine  (cytosol)
   Genes: WP_004083685

596. 45.0ala D c+45.0atp c+45.0h2o c+uacgam c+uacmam c+45.0cdpglyc c→45.0amp c+45.0cmp c+91.0h c+45.0ppi c+udp c+ump c+gtca2 45 BS c (TECA2S45__cytop)
   uacmam c UDP-N-acetyl-D-mannosamine + 45 cdpglyc c CDPglycerol C12H19N3O13P2 + uacgam c UDP-N-acetyl-D-glucosamine + 45 ala D c D-Alanine + 45 atp c ATP C10H12N5O13P3 + 45 h2o c H2O H2O → 45 amp c AMP C10H12N5O7P + 91 h c H+ + 45 cmp c CMP C9H12N3O8P + gtca2 45 BS c Glycerol teichoic acid n45 unlinked D ala substituted C286H612N47O328P46 + 45 ppi c Diphosphate + udp c UDP C9H11N2O12P2 + ump c UMP C9H11N2O9P  (cytosol)

597. atp c+cys L c+trnacys c→amp c+cystrna c+ppi c (CYSTRS__cytop), EC 6.1.1.15, 6.1.1.16
   trnacys c TRNA(Cys) + atp c ATP C10H12N5O13P3 + cys L c L-Cysteine → amp c AMP C10H12N5O7P + cystrna c L-Cysteinyl-tRNA(Cys) + ppi c Diphosphate  (cytosol)
   Genes: WP_004089213

598. cys L c+h2o c→h2s c+nh4 c+pyr c (CYSDS__cytop), EC 4.4.1.8, 4.4.1.1, 4.4.1.28
   cys L c L-Cysteine + h2o c H2O H2O → pyr c Pyruvate + h2s c Hydrogen sulfide + nh4 c Ammonium  (cytosol)
   Genes: WP_042466345

599. h2s c+ser L c⇌cys L c+h2o c (CYS__cytop), EC 4.4.1.1, 4.2.1.22
   h2s c Hydrogen sulfide + ser L c L-Serine ⇌ cys L c L-Cysteine + h2o c H2O H2O  (cytosol)
   Genes: WP_004088322

600. cys L c+suchms c→cyst L c+h c+succ c (SHSL1__cytop), EC 2.5.1.48
   suchms c O-Succinyl-L-homoserine + cys L c L-Cysteine → h c H+ + cyst L c L-Cystathionine + succ c Succinate  (cytosol)
   Genes: WP_042466345

601. cyst L c+h2o c→hcys L c+nh4 c+pyr c (CYSTL__cytop), EC 4.4.1.8
   cyst L c L-Cystathionine + h2o c H2O H2O → hcys L c L-Homocysteine + pyr c Pyruvate + nh4 c Ammonium  (cytosol)
   Genes: WP_042466345 or WP_004087643

602. hcys L c+mhpglu c→met L c+hpglu c (MHPGLUT__cytop), EC 2.1.1.14
   hcys L c L-Homocysteine + mhpglu_c_5 Methyltetrahydropteroyltri L glutamate C25H36N8O12 → hpglu_c_Tetrahydropteroyltri L glutamate C24H34N8O12 + met L c L-Methionine  (cytosol)
   Genes: WP_004088673

603. amet c+hcys L c→ahcys c+h c+met L c (HCYSMT__cytop), EC 2.1.1.10
   hcys L c L-Homocysteine + amet c S-Adenosyl-L-methionine → ahcys c S-Adenosyl-L-homocysteine + h c H+ + met L c L-Methionine  (cytosol)
   Genes: WP_011098070

604. hcys L c+ser L c→cyst L c+h2o c (CYSTS__cytop), EC 4.2.1.22
   hcys L c L-Homocysteine + ser L c L-Serine → cyst L c L-Cystathionine + h2o c H2O H2O  (cytosol)
   Genes: WP_004088322 or WP_080513037 or WP_004090730

605. acser c+h2s c→ac c+cys L c+h c (CYSS__cytop), EC 2.5.1.65, 2.5.1.47
   acser c O-Acetyl-L-serine + h2s c Hydrogen sulfide → ac c Acetate + h c H+ + cys L c L-Cysteine  (cytosol)
   Genes: WP_080513037 or WP_004090730

606. metsox S L c+trdrd c→h2o c+met L c+trdox c (METSOXR1__cytop), EC 1.8.4.13, 1.8.4.14
   trdrd c Reduced thioredoxin + metsox S L c L-Methionine Sulfoxide → met L c L-Methionine + trdox c Oxidized thioredoxin + h2o c H2O H2O  (cytosol)
   Genes: WP_004087331 and WP_004089304

607. adp c+trdrd c→dadp c+h2o c+trdox c (RNDR1__cytop), EC 1.17.4.1
   adp c ADP C10H12N5O10P2 + trdrd c Reduced thioredoxin → trdox c Oxidized thioredoxin + dadp c DADP C10H12N5O9P2 + h2o c H2O H2O  (cytosol)
   Genes: WP_041572337 and WP_011098268 and WP_004087331

608. paps c+trdrd c→2.0h c+pap c+so3 c+trdox c (PAPSR__cytop), EC 1.8.4.8
   paps c 3'-Phosphoadenylyl sulfate + trdrd c Reduced thioredoxin → 2 h c H+ + pap c Adenosine 3',5'-bisphosphate + trdox c Oxidized thioredoxin + so3 c Sulfite  (cytosol)
   Genes: (WP_014607555 and WP_004087331) or WP_014607555

609. h2o c+pap c→amp c+pi c (BPNT__cytop), EC 3.1.3.97, 3.1.3.7
   pap c Adenosine 3',5'-bisphosphate + h2o c H2O H2O → amp c AMP C10H12N5O7P + pi c Phosphate  (cytosol)

610. dsbdox c+trdrd c→dsbdrd c+trdox c (DSBDR__cytop)
   dsbdox c Fused thiol:disulfide interchange protein (oxidized) + trdrd c Reduced thioredoxin → trdox c Oxidized thioredoxin + dsbdrd c Fused thiol:disulfide interchange protein (reduced)  (cytosol)

611. metsox R L c+trdrd c→h2o c+met L c+trdox c (METSOXR2__cytop), EC 1.8.4.14
   metsox R L c L-methionine-R-sulfoxide + trdrd c Reduced thioredoxin → met L c L-Methionine + trdox c Oxidized thioredoxin + h2o c H2O H2O  (cytosol)
   Genes: WP_004087331 and WP_004090632

612. acser c+trdrd c+tsul c→ac c+cys L c+h c+so3 c+trdox c (AHSERL4__cytop), EC 2.5.1.47, 2.5.1.49, 4.2.99.8
   acser c O-Acetyl-L-serine + tsul c Thiosulfate + trdrd c Reduced thioredoxin → ac c Acetate + h c H+ + trdox c Oxidized thioredoxin + cys L c L-Cysteine + so3 c Sulfite  (cytosol)
   Genes: WP_004090730

613. 4abz c+6hmhptpp c→dhpt c+ppi c (DHPS2__cytop), EC 2.5.1.15
   6hmhptpp c 6-hydroxymethyl-dihydropterin pyrophosphate + 4abz c 4-Aminobenzoate → dhpt c Dihydropteroate + ppi c Diphosphate  (cytosol)
   Genes: WP_012382549

614. chor c→pphn c (CHORM__cytop), EC 5.4.99.5
   chor c Chorismate → pphn c Prephenate  (cytosol)
   Genes: WP_004090404

615. chor c+gln L c→anth c+glu L c+h c+pyr c (ANS__cytop), EC 4.1.3.27
   chor c Chorismate + gln L c L-Glutamine → anth c Anthranilate + h c H+ + glu L c L-Glutamate + pyr c Pyruvate  (cytosol)
   Genes: WP_011097769 and WP_004572824 and WP_004089531 and WP_011098319

616. alltt c+h2o c⇌urdglyc c+urea c (ALLTAHr__cytop), EC 3.5.3.4
   alltt c Allantoate + h2o c H2O H2O ⇌ urdglyc c (-)-Ureidoglycolate + urea c Urea CH4N2O  (cytosol)

617. fmnh2 c+2.0co2dam c→fmn c+2.0h c+2.0co1dam c (CYRDAR2__cytop), EC 1.16.8.1
   2 co2dam c Cob(II)yrinate a,c diamide + fmnh2 c Reduced FMN → 2 co1dam c Cob(I)yrinate a,c diamide + 2 h c H+ + fmn c FMN C17H19N4O9P  (cytosol)

618. atp c+skm c→adp c+h c+skm5p c (SHKK__cytop), EC 2.7.1.71
   skm c Shikimate + atp c ATP C10H12N5O13P3 → adp c ADP C10H12N5O10P2 + h c H+ + skm5p c Shikimate 5-phosphate  (cytosol)
   Genes: WP_004089637

619. dtmp c+h2o c→pi c+thymd c (NTD5__cytop), EC 3.1.3.5, 3.1.3.89, 3.1.3.35
   dtmp c DTMP C10H13N2O8P + h2o c H2O H2O → pi c Phosphate + thymd c Thymidine C10H14N2O5  (cytosol)
   Genes: WP_118853430

620. r5p c+ura c→h2o c+psd5p c (YUMPS_copy1__cytop)
   r5p c Alpha-D-Ribose 5-phosphate + ura c Uracil → psd5p c Pseudouridine 5 phosphate C9H11N2O9P + h2o c H2O H2O  (cytosol)
   Genes: WP_004087758 or WP_011098270 or WP_004090148 or WP_012382564 or WP_004087836

621. r5p c+ura c⇌h2o c+psd5p c (YUMPS_copy2__cytop)
   r5p c Alpha-D-Ribose 5-phosphate + ura c Uracil ⇌ psd5p c Pseudouridine 5 phosphate C9H11N2O9P + h2o c H2O H2O  (cytosol)
   Genes: WP_004087758 or WP_011098270 or WP_004090148 or WP_012382564 or WP_004087836

622. atp c+gly c+trnagly c→amp c+glytrna c+ppi c (GLYTRS__cytop), EC 6.1.1.14
   gly c Glycine + trnagly c TRNA(Gly) + atp c ATP C10H12N5O13P3 → amp c AMP C10H12N5O7P + ppi c Diphosphate + glytrna c Glycyl-tRNA(Gly)  (cytosol)
   Genes: WP_004089759 and WP_004090198

623. dump c+mlthf c→dhf c+dtmp c (TMDS_copy1__cytop), EC 2.1.1.45
   mlthf c 5,10-Methylenetetrahydrofolate + dump c DUMP C9H11N2O8P → dtmp c DTMP C10H13N2O8P + dhf c 7,8-Dihydrofolate  (cytosol)

624. h2o c+thmpp c→h c+pi c+thmmp c (TDP__cytop), EC 3.6.1.15
   thmpp c Thiamine diphosphate + h2o c H2O H2O → pi c Phosphate + h c H+ + thmmp c Thiamin monophosphate  (cytosol)
   Genes: WP_011097562

625. atp c+thmmp c→adp c+thmpp c (TMPK__cytop), EC 2.7.4.16
   thmmp c Thiamin monophosphate + atp c ATP C10H12N5O13P3 → adp c ADP C10H12N5O10P2 + thmpp c Thiamine diphosphate  (cytosol)
   Genes: WP_011098117

626. suchms c+ch4s c→h c+met L c+succ c (SHSL3__cytop), EC 4.2.99.9
   suchms c O-Succinyl-L-homoserine + ch4s c Methanethiol CH4S → h c H+ + met L c L-Methionine + succ c Succinate  (cytosol)
   Genes: WP_042466345

627. h2o c+succoa c+thdp c→coa c+sl2a6o c (THDPS__cytop), EC 2.3.1.117
   thdp c 2,3,4,5-Tetrahydrodipicolinate + succoa c Succinyl-CoA + h2o c H2O H2O → sl2a6o c N-Succinyl-2-L-amino-6-oxoheptanedioate + coa c Coenzyme A  (cytosol)
   Genes: WP_004090578

628. amet c+nadph c+2dmmq7 c→ahcys c+nadp c+mql7 c (AMMQT7__cytop)
   nadph c Nicotinamide adenine dinucleotide phosphate - reduced + 2dmmq7 c 2 Demethylmenaquinone 7 C45H62O2 + amet c S-Adenosyl-L-methionine → ahcys c S-Adenosyl-L-homocysteine + nadp c Nicotinamide adenine dinucleotide phosphate + mql7_c_Menaquinol 7 C46H66O2  (cytosol)
   Genes: WP_004086411

629. nadph c+2.0no c+2.0o2 c→h c+nadp c+2.0no3 c (NODOy__cytop), EC 1.14.12.17
   nadph c Nicotinamide adenine dinucleotide phosphate - reduced + 2 no c Nitric oxide + 2 o2 c O2 O2 → h c H+ + nadp c Nicotinamide adenine dinucleotide phosphate + 2 no3 c Nitrate  (cytosol)
   Genes: WP_011098151

630. nadph c+fol c→dhf c+nadp c (FOLR2__cytop), EC 1.5.1.3
   nadph c Nicotinamide adenine dinucleotide phosphate - reduced + fol c Folate → nadp c Nicotinamide adenine dinucleotide phosphate + dhf c 7,8-Dihydrofolate  (cytosol)
   Genes: WP_004091032

631. h2o c+u3aga c→ac c+u3hga c (UHGADA__cytop), EC 3.5.1.108
   u3aga c UDP-3-O-(3-hydroxytetradecanoyl)-N-acetylglucosamine + h2o c H2O H2O → ac c Acetate + u3hga c UDP-3-O-(3-hydroxytetradecanoyl)-D-glucosamine  (cytosol)
   Genes: WP_004087995

632. cdpdtdecg c+glyc3p c→cmp c+h c+pgp140 c (PGSA140__cytop)
   cdpdtdecg c CDP-1,2-ditetradecanoylglycerol + glyc3p c Glycerol 3-phosphate → h c H+ + cmp c CMP C9H12N3O8P + pgp140 c Phosphatidylglycerophosphate (ditetradecanoyl, n-C14:0)  (cytosol)
   Genes: WP_004088424

633. cdpdodec11eg c+glyc3p c→cmp c+h c+pgp181 c (PGSA181__cytop), EC 2.7.8.5
   glyc3p c Glycerol 3-phosphate + cdpdodec11eg c CDP-1,2-dioctadec-11-enoylglycerol → pgp181 c Phosphatidylglycerophosphate (dioctadec-11-enoyl, n-C18:1) + h c H+ + cmp c CMP C9H12N3O8P  (cytosol)
   Genes: WP_004088424

634. cdpdddecg c+glyc3p c→cmp c+h c+pgp120 c (PGSA120__cytop), EC 2.7.8.5
   glyc3p c Glycerol 3-phosphate + cdpdddecg c CDP-1,2-didodecanoylglycerol → h c H+ + cmp c CMP C9H12N3O8P + pgp120 c Phosphatidylglycerophosphate (didodecanoyl, n-C12:0)  (cytosol)
   Genes: WP_004088424

635. cdpdhdec9eg c+glyc3p c→cmp c+h c+pgp161 c (PGSA161__cytop), EC 2.7.8.5
   cdpdhdec9eg c CDP-1,2-dihexadec-9-enoylglycerol + glyc3p c Glycerol 3-phosphate → h c H+ + cmp c CMP C9H12N3O8P + pgp161 c Phosphatidylglycerophosphate (dihexadec-9-enoyl, n-C16:1)  (cytosol)
   Genes: WP_004088424

636. cdpdodecg c+glyc3p c→cmp c+h c+pgp180 c (PGSA180__cytop), EC 2.7.8.5
   glyc3p c Glycerol 3-phosphate + cdpdodecg c CDP-1,2-dioctadecanoylglycerol → h c H+ + cmp c CMP C9H12N3O8P + pgp180 c Phosphatidylglycerophosphate (dioctadecanoyl, n-C18:0)  (cytosol)
   Genes: WP_004088424

637. cdpdhdecg c+glyc3p c→cmp c+h c+pgp160 c (PGSA160__cytop), EC 2.7.8.5
   cdpdhdecg c CDP-1,2-dihexadecanoylglycerol + glyc3p c Glycerol 3-phosphate → h c H+ + cmp c CMP C9H12N3O8P + pgp160 c Phosphatidylglycerophosphate (dihexadecanoyl, n-C16:0)  (cytosol)
   Genes: WP_004088424

638. glyc3p c+q8 c→dhap c+q8h2 c (G3PD5__cytop)
   glyc3p c Glycerol 3-phosphate + q8 c Ubiquinone-8 → q8h2 c Ubiquinol-8 + dhap c Dihydroxyacetone phosphate  (cytosol)
   Genes: WP_004572951

639. glyc3p c+mqn8 c→dhap c+mql8 c (G3PD6__cytop)
   glyc3p c Glycerol 3-phosphate + mqn8 c Menaquinone 8 → mql8 c Menaquinol 8 + dhap c Dihydroxyacetone phosphate  (cytosol)

640. cdpdtdec7eg c+glyc3p c→cmp c+h c+pgp141 c (PGSA141__cytop)
   glyc3p c Glycerol 3-phosphate + cdpdtdec7eg c CDP-1,2-ditetradec-7-enoylglycerol → h c H+ + cmp c CMP C9H12N3O8P + pgp141 c Phosphatidylglycerophosphate (ditetradec-7-enoyl, n-C14:1)  (cytosol)
   Genes: WP_004088424

641. glyc3p c+0.01cdpdag BS c→cmp c+h c+0.01pglyp BS c (CDGPT_BS__cytop)
   glyc3p c Glycerol 3-phosphate + 0.01 cdpdag BS c CDPdiacylglycerol B subtilis C4336H7772N300O1500P200 → h c H+ + cmp c CMP C9H12N3O8P + 0.01 pglyp BS c Phosphatidylglycerophosphate B subtilis C3736H7172O1300P200  (cytosol)
   Genes: WP_004088424

642. h2o c+0.01pglyp BS c→pi c+0.01pgly BS c (PGPPH_BS__cytop)
   0.01 pglyp BS c Phosphatidylglycerophosphate B subtilis C3736H7172O1300P200 + h2o c H2O H2O → pi c Phosphate + 0.01 pgly BS c Phosphatidylglycerol B subtils C3736H7272O1000P100  (cytosol)

643. 0.02pgly BS c→glyc c+0.01cdlp BS c (CLPNS2_BS__cytop)
   0.02 pgly BS c Phosphatidylglycerol B subtils C3736H7272O1000P100 → glyc c Glycerol + 0.01 cdlp BS c Cardiolipin B subtilis C7172H13744O1700P200  (cytosol)
   Genes: WP_004084639

644. 2.0fecrm c+rbflvrd c→2.0fe2 c+2.0fecrm un c+2.0h c+ribflv c (FECRMR3__cytop)
   rbflvrd c Reduced riboflavin + 2 fecrm c Ferrichrome → 2 h c H+ + 2 fecrm un c Ferrichrome minus Fe(III) + ribflv c Riboflavin C17H20N4O6 + 2 fe2 c Fe2+ mitochondria  (cytosol)

645. fe2 c+scl c→3.0h c+sheme c (SHCHF__cytop), EC 4.99.1.4
   scl c Sirohydrochlorin + fe2 c Fe2+ mitochondria → sheme c Siroheme C42H36FeN4O16 + 3 h c H+  (cytosol)
   Genes: WP_004087438

646. fe2 c+ppp9 c→h c+pheme c (FCLT_2__cytop), EC 4.99.1.1
   ppp9 c Protoporphyrin + fe2 c Fe2+ mitochondria → pheme c Protoheme C34H30FeN4O4 + h c H+  (cytosol)
   Genes: WP_011098187

647. frdp c+h2o c+pheme c→hemeO c+ppi c (HEMEOS__cytop)
   pheme c Protoheme C34H30FeN4O4 + frdp c Farnesyl diphosphate + h2o c H2O H2O → hemeO c Heme O C49H56FeN4O5 + ppi c Diphosphate  (cytosol)
   Genes: WP_011098033

648. 2.0h2o c+pheme c→5.0h c+hemeD c (HEMEDS__cytop)
   pheme c Protoheme C34H30FeN4O4 + 2 h2o c H2O H2O → 5 h c H+ + hemeD_c_Heme D C34H30FeN4O6  (cytosol)

649. atp c+ribflv c→adp c+fmn c+h c (RBFK__cytop), EC 2.7.1.26
   ribflv c Riboflavin C17H20N4O6 + atp c ATP C10H12N5O13P3 → adp c ADP C10H12N5O10P2 + h c H+ + fmn c FMN C17H19N4O9P  (cytosol)
   Genes: WP_004090262

650. 2.0feenter c+rbflvrd c→2.0enter c+2.0fe2 c+2.0h c+ribflv c (FEENTERR3__cytop)
   2 feenter c Fe-enterobactin + rbflvrd c Reduced riboflavin → 2 h c H+ + 2 enter c Enterochelin + ribflv c Riboflavin C17H20N4O6 + 2 fe2 c Fe2+ mitochondria  (cytosol)

651. accoa c+atp c+hco3 c→adp c+h c+malcoa c+pi c (ACCOAC__cytop), EC 6.4.1.2
   accoa c Acetyl-CoA + atp c ATP C10H12N5O13P3 + hco3 c Bicarbonate → pi c Phosphate + adp c ADP C10H12N5O10P2 + h c H+ + malcoa c Malonyl CoA C24H33N7O19P3S  (cytosol)
   Genes: WP_011097582 and WP_004089945 and WP_004572946 and WP_004088953

652. 2dmmql8 c+amet c→ahcys c+h c+mql8 c (AMMQLT8__cytop), EC 2.1.1.163
   2dmmql8 c 2-Demethylmenaquinol 8 + amet c S-Adenosyl-L-methionine → ahcys c S-Adenosyl-L-homocysteine + mql8 c Menaquinol 8 + h c H+  (cytosol)
   Genes: WP_004086411

653. amet c+dtbt c+s c→btn c+dad 5 c+h c+met L c (BTS4__cytop), EC 2.8.1.6
   dtbt c Dethiobiotin + amet c S-Adenosyl-L-methionine + s c Sulfur → h c H+ + btn c Biotin + met L c L-Methionine + dad 5 c 5'-Deoxyadenosine  (cytosol)
   Genes: WP_004089101

654. atp c+phe L c+trnaphe c→amp c+phetrna c+ppi c (PHETRS__cytop), EC 6.1.1.20
   trnaphe c TRNA(Phe) + phe L c L-Phenylalanine + atp c ATP C10H12N5O13P3 → amp c AMP C10H12N5O7P + phetrna c L-Phenylalanyl-tRNA(Phe) + ppi c Diphosphate  (cytosol)
   Genes: WP_011097819 and WP_004087907

655. o2 c+dhmtp c→for c+h c+4met2obut c (ARD_1__cytop), EC 1.13.11.54
   dhmtp c 1,2-Dihydroxy-5-(methylthio)pent-1-en-3-one + o2 c O2 O2 → 4met2obut c 4-Methylthio-2-oxobutanoate + for c Formate + h c H+  (cytosol)

656. 2mahmp c+h2o c→4ampm c+h c+pi c (2MAHMP__cytop)
   2mahmp c 2-Methyl-4-amino-5-hydroxymethylpyrimidine diphosphate + h2o c H2O H2O → pi c Phosphate + h c H+ + 4ampm c 4-Amino-2-methyl-5-phosphomethylpyrimidine  (cytosol)
   Genes: WP_011097562

657. dhnpt c⇌gcald c+2ahhmp c (DHNPA_1__cytop)
   dhnpt c Dihydroneopterin ⇌ 2ahhmp c 2 Amino 4 hydroxy 6 hydroxymethyl 7 8 dihydropteridine C7H9N5O2 + gcald c Glycolaldehyde  (cytosol)
   Genes: WP_004085458

658. atp c+2ahhmp c→amp c+h c+2ahhmd c (HPPK__cytop)
   2ahhmp c 2 Amino 4 hydroxy 6 hydroxymethyl 7 8 dihydropteridine C7H9N5O2 + atp c ATP C10H12N5O13P3 → amp c AMP C10H12N5O7P + h c H+ + 2ahhmd c 2 Amino 4 hydroxy 6 hydroxymethyl 7 8 dihydropteridine diphosphate C7H8N5O8P2  (cytosol)
   Genes: WP_004088581

659. air c+atp c+co2 c+h2o c→5aizc c+adp c+2.0h c+pi c (AIRC1__cytop)
   co2 c CO2 CO2 + air c 5-amino-1-(5-phospho-D-ribosyl)imidazole + atp c ATP C10H12N5O13P3 + h2o c H2O H2O → pi c Phosphate + adp c ADP C10H12N5O10P2 + 2 h c H+ + 5aizc c 5-amino-1-(5-phospho-D-ribosyl)imidazole-4-carboxylate  (cytosol)
   Genes: WP_004089781 and WP_004087936

660. air c+atp c+hco3 c→5caiz c+adp c+h c+pi c (AIRC2__cytop), EC 6.3.4.18
   air c 5-amino-1-(5-phospho-D-ribosyl)imidazole + atp c ATP C10H12N5O13P3 + hco3 c Bicarbonate → pi c Phosphate + adp c ADP C10H12N5O10P2 + h c H+ + 5caiz c 5-phosphoribosyl-5-carboxyaminoimidazole  (cytosol)
   Genes: WP_004089781

661. 10fthf c+h2o c→for c+h c+thf c (FTHFD__cytop), EC 3.5.1.10
   h2o c H2O H2O + 10fthf c 10-Formyltetrahydrofolate → for c Formate + h c H+ + thf c 5,6,7,8-Tetrahydrofolate  (cytosol)
   Genes: WP_011098099

662. frdp c+8.0ipdp c→8.0ppi c+udcpdp c (UDCPDPS__cytop), EC 2.5.1.31
   frdp c Farnesyl diphosphate + 8 ipdp c Isopentenyl diphosphate → 8 ppi c Diphosphate + udcpdp c Undecaprenyl diphosphate  (cytosol)
   Genes: (WP_012382601 and WP_011098351) or WP_012382601

663. frdp c+5.0ipdp c→octdp c+5.0ppi c (OCTDPS__cytop), EC 2.5.1.90
   frdp c Farnesyl diphosphate + 5 ipdp c Isopentenyl diphosphate → 5 ppi c Diphosphate + octdp c All-trans-Octaprenyl diphosphate  (cytosol)
   Genes: WP_011098351

664. 4hbz c+octdp c→3ophb c+ppi c (HBZOPT__cytop), EC 2.5.1.39
   4hbz c 4-Hydroxybenzoate + octdp c All-trans-Octaprenyl diphosphate → ppi c Diphosphate + 3ophb c 3-Octaprenyl-4-hydroxybenzoate  (cytosol)
   Genes: WP_012382557

665. 7.0ipdp c+tcggrpp c→7.0ppi c+dtpcudcpp c (IPDPUPT__cytop)
   7 ipdp c Isopentenyl diphosphate + tcggrpp c Trans trans cis Geranylgeranyl pyrophosphate C20H33O7P2 → 7 ppi c Diphosphate + dtpcudcpp c Di trans poly cis Undecaprenyl diphosphate C55H89O7P2  (cytosol)
   Genes: WP_012382601

666. indole c+ser L c→h2o c+trp L c (TRPS2__cytop), EC 4.2.1.122, 4.2.1.20
   indole c Indole + ser L c L-Serine → trp L c L-Tryptophan + h2o c H2O H2O  (cytosol)
   Genes: WP_004091208 and WP_004087601

667. 3ig3p c+ser L c→g3p c+h2o c+trp L c (TRPS1__cytop), EC 4.2.1.20
   ser L c L-Serine + 3ig3p c C'-(3-Indolyl)-glycerol 3-phosphate → g3p c Glyceraldehyde 3-phosphate + trp L c L-Tryptophan + h2o c H2O H2O  (cytosol)
   Genes: WP_004091208 and WP_004087601

668. h2o c+phthr c→4hthr c+pi c (4HTHRS__cytop), EC 4.2.3.1
   phthr c O-Phospho-4-hydroxy-L-threonine + h2o c H2O H2O → 4hthr c 4-Hydroxy-L-threonine + pi c Phosphate  (cytosol)
   Genes: WP_011097683

669. asp L c+atp c+gln L c+h2o c→amp c+asn L c+glu L c+h c+ppi c (ASNS1__cytop), EC 6.3.5.4
   asp L c L-Aspartate + atp c ATP C10H12N5O13P3 + h2o c H2O H2O + gln L c L-Glutamine → amp c AMP C10H12N5O7P + h c H+ + glu L c L-Glutamate + asn L c L-Asparagine + ppi c Diphosphate  (cytosol)
   Genes: WP_004089991

670. asn L c+atp c+trnaasn c→amp c+asntrna c+ppi c (ASNTRS__cytop), EC 6.1.1.22
   trnaasn c TRNA Asn C10H17O10PR2 + asn L c L-Asparagine + atp c ATP C10H12N5O13P3 → amp c AMP C10H12N5O7P + asntrna c L-Asparaginyl-tRNA(Asn) + ppi c Diphosphate  (cytosol)
   Genes: WP_011098220

671. atp c+gln L c+h2o c+xmp c→amp c+glu L c+gmp c+2.0h c+ppi c (GMPS2__cytop), EC 6.3.5.2
   atp c ATP C10H12N5O13P3 + h2o c H2O H2O + xmp c Xanthosine 5'-phosphate + gln L c L-Glutamine → amp c AMP C10H12N5O7P + 2 h c H+ + gmp c GMP C10H12N5O8P + glu L c L-Glutamate + ppi c Diphosphate  (cytosol)
   Genes: WP_011097918

672. atp c+gln L c+trnagln c→amp c+glntrna c+ppi c (GLNTRS__cytop), EC 6.1.1.18
   trnagln c TRNA(Gln) + atp c ATP C10H12N5O13P3 + gln L c L-Glutamine → amp c AMP C10H12N5O7P + ppi c Diphosphate + glntrna c L-Glutaminyl-tRNA(Gln)  (cytosol)
   Genes: WP_004090430

673. 2.0atp c+2.0gln L c+h2o c+cobya c→2.0adp c+2.0glu L c+h c+ppi c+co2dam c (CYRDAS__cytop)
   cobya c Cobyrinate + 2 atp c ATP C10H12N5O13P3 + h2o c H2O H2O + 2 gln L c L-Glutamine → 2 adp c ADP C10H12N5O10P2 + h c H+ + co2dam c Cob(II)yrinate a,c diamide + 2 glu L c L-Glutamate + ppi c Diphosphate  (cytosol)

674. 2.0atp c+gln L c+h2o c+hco3 c→2.0adp c+cbp c+glu L c+2.0h c+pi c (CBPS__cytop), EC 6.3.5.5
   2 atp c ATP C10H12N5O13P3 + h2o c H2O H2O + hco3 c Bicarbonate + gln L c L-Glutamine → pi c Phosphate + 2 adp c ADP C10H12N5O10P2 + 2 h c H+ + glu L c L-Glutamate + cbp c Carbamoyl phosphate  (cytosol)
   Genes: WP_012382597 or WP_011098259 or (WP_012382597 and WP_011098259)

675. 2400.0uacgam c+2400.0cdpglyc c+d12dg BS c→2400.0cmp c+4800.0h c+2400.0udp c+lipo2 24 BS c (LIPO2S24_BS__cytop)
   2400 cdpglyc c CDPglycerol C12H19N3O13P2 + d12dg BS c Diglucosyl 1 2 diacylglycerol C4636H8672O1500 + 2400 uacgam c UDP-N-acetyl-D-glucosamine → 4800 h c H+ + 2400 cmp c CMP C9H12N3O8P + 2400 udp c UDP C9H11N2O12P2 + lipo2 24 BS c Lipoteichoic acid n24 linked N acetyl D glucosamine C31036H54272N2400O25500P2400  (cytosol)

676. uacgam c⇌uacgala c (UAG4E__cytop), EC 5.1.3.2, 5.1.3.7
   uacgam c UDP-N-acetyl-D-glucosamine ⇌ uacgala_c_UDP N acetyl D galactosamine C17H25N3O17P2  (cytosol)
   Genes: WP_011098060 or WP_004083544 or WP_004090024 or WP_004088816

677. uacgam c+uacmam c+45.0cdpglyc c→45.0cmp c+46.0h c+udp c+ump c+gtca1 45 BS c (TECA1S45__cytop)
   uacmam c UDP-N-acetyl-D-mannosamine + 45 cdpglyc c CDPglycerol C12H19N3O13P2 + uacgam c UDP-N-acetyl-D-glucosamine → 46 h c H+ + 45 cmp c CMP C9H12N3O8P + gtca1 45 BS c Glycerol teichoic acid n45 unlinked unsubstituted C151H297N2O238P46 + udp c UDP C9H11N2O12P2 + ump c UMP C9H11N2O9P  (cytosol)

678. h2o c+uacgam c+uacmam c+45.0udpg c+45.0cdpglyc c→45.0cmp c+91.0h c+46.0udp c+ump c+gtca3 45 BS c (TECA3S45__cytop)
   uacmam c UDP-N-acetyl-D-mannosamine + 45 cdpglyc c CDPglycerol C12H19N3O13P2 + uacgam c UDP-N-acetyl-D-glucosamine + 45 udpg c UDPglucose + h2o c H2O H2O → 91 h c H+ + 45 cmp c CMP C9H12N3O8P + gtca3 45 BS c Glycerol teichoic acid n45 unlinked glucose substituted C421H749N2O464P46 + 46 udp c UDP C9H11N2O12P2 + ump c UMP C9H11N2O9P  (cytosol)

679. damp c+h2o c→dad 2 c+pi c (NTD6__cytop), EC 3.1.3.5, 3.1.3.89
   damp c DAMP C10H12N5O6P + h2o c H2O H2O → pi c Phosphate + dad 2 c Deoxyadenosine  (cytosol)
   Genes: WP_118853430

680. gtp c+fldrd c→dgtp c+h2o c+fldox c (RNTR2c__cytop)
   fldrd c Flavodoxin (reduced) - obsolete + gtp c GTP C10H12N5O14P3 → dgtp c DGTP C10H12N5O13P3 + fldox c Flavodoxin (oxidized) - obsolete + h2o c H2O H2O  (cytosol)

681. ametam c+spmd c→5mta c+h c+sprm c (SPRMS__cytop), EC 2.5.1.22, 2.5.1.16
   ametam c S-Adenosylmethioninamine + spmd c Spermidine → h c H+ + sprm c Spermine C10H30N4 + 5mta c 5-Methylthioadenosine  (cytosol)
   Genes: WP_004090129

682. 2400.0udpg c+2400.0cdpglyc c+d12dg BS c→2400.0cmp c+4800.0h c+2400.0udp c+lipo1 24 BS c (LIPO1S24_BS__cytop)
   2400 cdpglyc c CDPglycerol C12H19N3O13P2 + d12dg BS c Diglucosyl 1 2 diacylglycerol C4636H8672O1500 + 2400 udpg c UDPglucose → 4800 h c H+ + lipo1 24 BS c Lipoteichoic acid n24 linked glucose substituted C26236H47072O25500P2400 + 2400 cmp c CMP C9H12N3O8P + 2400 udp c UDP C9H11N2O12P2  (cytosol)

683. udpg c+0.0112dgr LLA c→h c+udp c+0.01m12dg LLA c (UGT1_LLA__cytop)
   0.01 12dgr LLA c 1 2 diacylglycerol lactis specific + udpg c UDPglucose → h c H+ + udp c UDP C9H11N2O12P2 + 0.01 m12dg LLA c Monoglucosyl 1 2 diacylglycerol  (cytosol)
   Genes: WP_004090609

684. udpg c+0.01m12dg LLA c→h c+udp c+0.01d12dg LLA c (UGT2_LLA__cytop)
   udpg c UDPglucose + 0.01 m12dg LLA c Monoglucosyl 1 2 diacylglycerol → h c H+ + 0.01 d12dg LLA c Diglucosyl 1 2 diacylglycerol + udp c UDP C9H11N2O12P2  (cytosol)
   Genes: WP_004090609

685. 0.01d12dg LLA c+0.16pg LLA c→0.1612dgr LLA c+0.01LTA LLA c (LTAS_LLA__cytop)
   0.01 d12dg LLA c Diglucosyl 1 2 diacylglycerol + 0.16 pg LLA c Phospatidylglycerol Lactis specific → 0.16 12dgr LLA c 1 2 diacylglycerol lactis specific + 0.01 LTA LLA c Lipoteichoic acid n16 Lactis specific  (cytosol)

686. udpg c⇌udpgal c (UDPG4E__cytop), EC 5.1.3.2
   udpg c UDPglucose ⇌ udpgal c UDPgalactose  (cytosol)
   Genes: WP_011098060 or WP_004083544 or WP_004090024 or WP_004088816 or WP_004572895

687. 9.8udpgal c+0.01LTAala LLA c→9.8h c+9.8udp c+0.01LTAAlaGal LLA c (GALTAL__cytop)
   9.8 udpgal c UDPgalactose + 0.01 LTAala LLA c Lipoteichoic acid n16 with 038 ala substitutions → 9.8 h c H+ + 0.01 LTAAlaGal LLA c Lipoteichoic acid n16 with 0 38 ala and 062 gal + 9.8 udp c UDP C9H11N2O12P2  (cytosol)

688. 3hmrsACP c→h2o c+tmrs2eACP c (3HAD140__cytop), EC 2.3.1.86, 2.3.1.85, 4.2.1.59, 4.2.1.61
   3hmrsACP c (R)-3-Hydroxytetradecanoyl-[acyl-carrier protein] → h2o c H2O H2O + tmrs2eACP c Trans-Tetradec-2-enoyl-[acyl-carrier protein]  (cytosol)
   Genes: WP_004087782 or WP_004090967

689. h2o c+pmtcoa c→coa c+h c+hdca c (FACOAE160__cytop), EC 3.1.2.22, 3.1.2.2
   h2o c H2O H2O + pmtcoa c Palmitoyl-CoA (n-C16:0CoA) → h c H+ + hdca c Hexadecanoate (n-C16:0) + coa c Coenzyme A  (cytosol)
   Genes: WP_004089087

690. atp c+dump c→adp c+dudp c (URIDK2r_copy1__cytop), EC 2.7.4.4, 2.7.4.9, 2.7.4.13
   dump c DUMP C9H11N2O8P + atp c ATP C10H12N5O13P3 → adp c ADP C10H12N5O10P2 + dudp c DUDP C9H11N2O11P2  (cytosol)
   Genes: WP_004088168 or WP_004088756

691. adp c+grxrd c→dadp c+grxox c+h2o c (RNDR1b__cytop)
   adp c ADP C10H12N5O10P2 + grxrd c Glutaredoxin (reduced) → grxox c Glutaredoxin (oxidized) + dadp c DADP C10H12N5O9P2 + h2o c H2O H2O  (cytosol)

692. grxrd c+paps c→grxox c+2.0h c+pap c+so3 c (PAPSR2__cytop), EC 1.8.4.8
   paps c 3'-Phosphoadenylyl sulfate + grxrd c Glutaredoxin (reduced) → 2 h c H+ + pap c Adenosine 3',5'-bisphosphate + grxox c Glutaredoxin (oxidized) + so3 c Sulfite  (cytosol)
   Genes: (WP_011097812 and WP_014607555) or WP_014607555 or (WP_014607555 and WP_004087835)

693. gdp c+grxrd c→dgdp c+grxox c+h2o c (RNDR2b__cytop)
   gdp c GDP C10H12N5O11P2 + grxrd c Glutaredoxin (reduced) → dgdp c DGDP C10H12N5O10P2 + grxox c Glutaredoxin (oxidized) + h2o c H2O H2O  (cytosol)

694. 12dgr141 c+atp c→adp c+h c+pa141 c (DAGK141__cytop)
   atp c ATP C10H12N5O13P3 + 12dgr141 c 1,2-Diacyl-sn-glycerol (ditetradec-7-enoyl, n-C14:1) → adp c ADP C10H12N5O10P2 + h c H+ + pa141 c 1,2-ditetradec-7-enoyl-sn-glycerol 3-phosphate  (cytosol)
   Genes: WP_004088180

695. acgam6p c+h2o c→ac c+gam6p c (AGDC__cytop), EC 3.5.1.25
   h2o c H2O H2O + acgam6p c N-Acetyl-D-glucosamine 6-phosphate → ac c Acetate + gam6p c D-Glucosamine 6-phosphate  (cytosol)
   Genes: WP_011097539

696. h2o c+rhcys c→hcys L c+rib D c (RHCYS__cytop), EC 4.4.1.21
   rhcys c S-Ribosyl-L-homocysteine + h2o c H2O H2O → hcys L c L-Homocysteine + rib D c D-Ribose  (cytosol)

697. atp c+rib D c→adp c+h c+r5p c (RBK__cytop), EC 2.7.1.15
   rib D c D-Ribose + atp c ATP C10H12N5O13P3 → r5p c Alpha-D-Ribose 5-phosphate + adp c ADP C10H12N5O10P2 + h c H+  (cytosol)
   Genes: WP_004089149

698. 5mdr1p c⇌5mdru1p c (MTRI__cytop), EC 5.3.1.23
   5mdr1p c 5-Methylthio-5-deoxy-D-ribose 1-phosphate ⇌ 5mdru1p c 5-Methylthio-5-deoxy-D-ribulose 1-phosphate  (cytosol)
   Genes: WP_004089732

699. 5mdru1p c→h2o c+dkmpp c (MDRPD__cytop), EC 4.2.1.109
   5mdru1p c 5-Methylthio-5-deoxy-D-ribulose 1-phosphate → dkmpp c 2,3-diketo-5-methylthio-1-phosphopentane + h2o c H2O H2O  (cytosol)
   Genes: WP_004572907

700. h2o c+o2 c+dkmpp c→for c+2.0h c+pi c+2kmb c (DKMPPD__cytop)
   dkmpp c 2,3-diketo-5-methylthio-1-phosphopentane + h2o c H2O H2O + o2 c O2 O2 → pi c Phosphate + for c Formate + 2 h c H+ + 2kmb c 2-keto-4-methylthiobutyrate  (cytosol)

701. dkmpp c⇌hkmpp c (23DK5MPPISO__cytop), EC 3.1.3.77, 5.3.2.5
   dkmpp c 2,3-diketo-5-methylthio-1-phosphopentane ⇌ hkmpp c 2-Hydroxy-3-keto-5-methylthiopentenyl-1-phosphate  (cytosol)

702. acorn c+h2o c→ac c+orn L c (ACODA_1__cytop), EC 3.5.1.14, 3.5.1.16
   acorn c N2-Acetyl-L-ornithine + h2o c H2O H2O → ac c Acetate + orn__L_c_L Ornithine C5H13N2O2  (cytosol)
   Genes: WP_004090456

703. adphep LD c+phhlipa c→adp c+h c+hphhlipa c (HEPT3__cytop)
   adphep LD c ADP-L-glycero-D-manno-heptose + phhlipa c Phospho-heptosyl-heptosyl-kdo2-lipidA → adp c ADP C10H12N5O10P2 + h c H+ + hphhlipa c Heptosyl-phospho-heptosyl-heptosyl-kdo2-lipidA  (cytosol)
   Genes: WP_004086535

704. h2o p+lcts p→gal p+glc D p (LACZpp__cytop), EC 3.2.1.108, 3.2.1.23
   lcts p Lactose C12H22O11 + h2o p H2O H2O → gal p D-Galactose + glc D p D-Glucose  (periplasm)
   Genes: WP_004090525

705. asp L c→fum c+nh4 c (ASPT__cytop), EC 4.3.1.1
   asp L c L-Aspartate → fum c Fumarate + nh4 c Ammonium  (cytosol)
   Genes: WP_011098038

706. h2o c+tmp c→h c+pppi c (TMPHi__cytop)
   tmp c Trimetaphosphate P3O9 + h2o c H2O H2O → h c H+ + pppi c Inorganic triphosphate  (cytosol)

707. atp c+fcl L c→adp c+fc1p c+h c (FCLK__cytop), EC 2.7.1.51
   fcl L c L-fuculose + atp c ATP C10H12N5O13P3 → adp c ADP C10H12N5O10P2 + h c H+ + fc1p c L-Fuculose 1-phosphate  (cytosol)
   Genes: WP_004089511

708. murein3p3p p→2.0anhgm3p p (MLTGY3pp__cytop)
   murein3p3p p Two linked disacharide tripeptide murein units (uncrosslinked, middle of chain) → 2 anhgm3p p N-Acetyl-D-glucosamine(anhydrous)N-Acetylmuramyl-tripeptide  (periplasm)
   Genes: WP_004085823 or WP_011097678

709. atp c+gtp c+h2o c+so4 c→aps c+gdp c+pi c+ppi c (SADT2__cytop), EC 2.7.7.4
   so4 c Sulfate + atp c ATP C10H12N5O13P3 + h2o c H2O H2O + gtp c GTP C10H12N5O14P3 → pi c Phosphate + gdp c GDP C10H12N5O11P2 + aps c Adenosine 5'-phosphosulfate + ppi c Diphosphate  (cytosol)

710. gtp c+h2o c→gmp c+h c+ppi c (NTPP2__cytop), EC 3.6.1.8, 3.6.1.9
   h2o c H2O H2O + gtp c GTP C10H12N5O14P3 → h c H+ + gmp c GMP C10H12N5O8P + ppi c Diphosphate  (cytosol)
   Genes: WP_011097995

711. h2o c+nmn c→pi c+rnam c (NMNHYD__cytop), EC 3.1.3.5
   nmn c NMN C11H14N2O8P + h2o c H2O H2O → pi c Phosphate + rnam c N Ribosylnicotinamide C11H15N2O5  (cytosol)

712. asp L c+h2o c+o2 c→h2o2 c+nh4 c+oaa c (ASPO1__cytop), EC 1.4.3.16, 1.4.3.2
   asp L c L-Aspartate + h2o c H2O H2O + o2 c O2 O2 → h2o2 c Hydrogen peroxide + oaa c Oxaloacetate + nh4 c Ammonium  (cytosol)
   Genes: WP_004088215 or WP_004087672

713. dcacoa c+h2o c→coa c+dca c+h c (FACOAE100__cytop), EC 3.1.2.2
   dcacoa c Decanoyl-CoA (n-C10:0CoA) + h2o c H2O H2O → h c H+ + dca c Decanoate (n-C10:0) + coa c Coenzyme A  (cytosol)
   Genes: WP_004089087

714. 2pglyc c+h2o c→glyclt c+pi c (PGLYCP__cytop), EC 3.1.3.18
   2pglyc c 2-Phosphoglycolate + h2o c H2O H2O → pi c Phosphate + glyclt c Glycolate C2H3O3  (cytosol)
   Genes: WP_004572975

715. glyclt c+o2 c→glx c+h2o2 c (GLYCTO1__cytop), EC 1.1.3.15
   glyclt c Glycolate C2H3O3 + o2 c O2 O2 → h2o2 c Hydrogen peroxide + glx c Glyoxylate  (cytosol)
   Genes: WP_004089314 or WP_004090534

716. amp c+h2o c→adn c+pi c (NTD7__cytop), EC 3.1.3.5
   amp c AMP C10H12N5O7P + h2o c H2O H2O → pi c Phosphate + adn c Adenosine  (cytosol)
   Genes: WP_118853430

717. adn c+atp c→adp c+amp c+h c (ADNK1__cytop), EC 2.7.1.20, 2.7.1.74
   adn c Adenosine + atp c ATP C10H12N5O13P3 → amp c AMP C10H12N5O7P + adp c ADP C10H12N5O10P2 + h c H+  (cytosol)
   Genes: WP_004089324

718. g6p B c⇌g1p B c (PGMT_B__cytop), EC 5.4.2.6
   g6p B c Beta D glucose 6 phosphate C6H11O9P ⇌ g1p B c Beta D Glucose 1 phosphate C6H11O9P  (cytosol)
   Genes: WP_004572975

719. h2o c+progly c→gly c+pro L c (AMPTASEPG__cytop)
   progly c L-Prolinylglycine + h2o c H2O H2O → pro L c L-Proline + gly c Glycine  (cytosol)
   Genes: WP_014607712

720. acorn c+h2o c→ac c+orn c (ACODA__cytop), EC 3.5.1.14, 3.5.1.16
   acorn c N2-Acetyl-L-ornithine + h2o c H2O H2O → ac c Acetate + orn c Ornithine  (cytosol)
   Genes: WP_004090456 or WP_027700186

721. h2o p+murein5p5p p→ala D p+murein5p4p p (MDDCP3pp__cytop), EC 3.4.16.4
   murein5p5p p Two linked disacharide pentapeptide murein units (uncrosslinked, middle of chain) + h2o p H2O H2O → ala D p D-Alanine + murein5p4p p Two linked disacharide pentapeptide and tetrapeptide murein units (uncrosslinked, middle of chain)  (periplasm)
   Genes: WP_011097870

722. h2o p+murein5p4p p→ala D p+murein4p4p p (MDDCP4pp__cytop), EC 3.4.16.4
   murein5p4p p Two linked disacharide pentapeptide and tetrapeptide murein units (uncrosslinked, middle of chain) + h2o p H2O H2O → ala D p D-Alanine + murein4p4p p Two linked disacharide tetrapeptide murein units (uncrosslinked, middle of chain)  (periplasm)
   Genes: WP_011097870

723. murein4p4p p→2.0anhgm4p p (MLTGY1pp__cytop)
   murein4p4p p Two linked disacharide tetrapeptide murein units (uncrosslinked, middle of chain) → 2 anhgm4p p N-Acetyl-D-glucosamine(anhydrous)N-Acetylmuramyl-tetrapeptide  (periplasm)
   Genes: WP_004085823 or WP_011097678